Cofactor and Prosthetic Group Biosynthesis in an organism or community that the file does not name
Subsystem of bin15_IDBA_re-assembly_contigs.fa_assembly.RAST.mdl (vicru93/Community-scale-metabolic-modelling-in-AD), a genome-scale metabolic model of an organism or community that the file does not name. It holds 5 reactions.
The model file names no subsystems; reactions are grouped by the subsystem or pathway that their identifiers have in BiGG, VMH, KEGG or MetaCyc, so a group may be only a fragment of its pathway.

1. 2-octaprenyl-6-methoxyphenol hydroxylase (anaerobic)
   2-Octaprenyl-6-methoxyphenol + 3 H2O + 2 ATP + NAD → 2-Octaprenyl-6-methoxy-1,4-benzoquinol + NADH + 2 ADP + 2 Phosphate + 3 H+  (cytosol)
   MetaNetX MNXR138672

2. protoporphyrinogen oxidase (anaerobic), EC 1.3.3.4
   ProtoporphyrinogenIX + 3 Fumarate → Protoporphyrin + 3 Succinate  (cytosol)
   MetaNetX MNXR103130

3. S-adenosylmethione:2-demethylmenaquinone methyltransferase
   S-Adenosyl-L-methionine + 2-Demethylmenaquinone 8 → S-Adenosyl-homocysteine + H+ + Menaquinone 8  (cytosol)
   MetaNetX MNXR95823

4. 2-Octaprenyl-3-methyl-6-methoxy-1,4-benzoquinol hydroxylase (anaerobic)
   2-Octaprenyl3-methyl-6-methoxy- 1,4-benzoquinol + 3 H2O + 2 ATP + NAD → NADH + 2 ADP + 2 Phosphate + 3 H+ + 2-Octaprenyl-3-methyl-5-hydroxy-6-methoxy-1,4-benzoquinol  (cytosol)
   MetaNetX MNXR138670

5. 2-Octaprenylphenol hydroxylase (anaerobic)
   2-Octaprenylphenol + 3 H2O + 2 ATP + NAD → 2-Octaprenyl-6-hydroxyphenol + NADH + 2 ADP + 2 Phosphate + 3 H+  (cytosol)
   MetaNetX MNXR102204